A KEGG organism pathway
Organism: Enterobacter sp. Crenshaw (Prokaryotes > Bacteria > Enterobacteria > Enterobacter)
Derived from the reference map by orthology, which does not show that the pathway is active here.
Only part of this genome's gene assignments is listed here.

Reactions
* 3-[(3aS,4S,5R,7aS)-5-Hydroxy-7a-methyl-1-oxooctahydro-1H-inden-4-yl]-3-oxopropanoyl-CoA => Acetyl-CoA + (3aS,4S,5R,7aS)-5-Hydroxy-7a-methyl-1-oxooctahydro-1H-indene-4-carboxyl-CoA. 3-[(3aS,4S,5R,7aS)-5-Hydroxy-7a-methyl-1-oxooctahydro-1H-inden-4-yl]-3-oxopropanoyl-CoA + CoA <=> (3aS,4S,5R,7aS)-5-Hydroxy-7a-methyl-1-oxooctahydro-1H-indene-4-carboxyl-CoA + Acetyl-CoA (R13479, EC 2.3.1.16). Catalysed by acetyl-CoA acyltransferase: fadI (NWV12_15600), fadA (NWV12_20975).
* 9-Carboxy-6-methyl-3,7-dioxononanoyl-CoA => Acetyl-CoA + 7-Carboxy-4-methyl-5-oxoheptanoyl-CoA. 9-Carboxy-6-methyl-3,7-dioxononanoyl-CoA + CoA <=> 7-Carboxy-4-methyl-5-oxoheptanoyl-CoA + Acetyl-CoA (R13483, EC 2.3.1.16). Catalysed by acetyl-CoA acyltransferase: fadI, fadA.
* 3,24-Dioxocholest-4-en-26-oyl-CoA => Propanoyl-CoA + 3-Oxochol-4-en-24-oyl-CoA. 3,24-Dioxocholest-4-en-26-oyl-CoA + CoA <=> 3-Oxochol-4-en-24-oyl-CoA + Propanoyl-CoA (R13467, EC 2.3.1.16). Catalysed by acetyl-CoA acyltransferase: fadI, fadA.
* 3,22-Dioxochol-4-en-24-oyl-CoA => Acetyl-CoA + 3-Oxopregnene-20-carboxyl-CoA. 3,22-Dioxochol-4-en-24-oyl-CoA + CoA <=> 3-Oxopregnene-20-carboxyl-CoA + Acetyl-CoA (R13471, EC 2.3.1.16). Catalysed by acetyl-CoA acyltransferase: fadI, fadA.

Name of this pathway: Steroid degradation - Enterobacter sp. Crenshaw
KEGG pathway entc00984
Class: Metabolism > Xenobiotics biodegradation and metabolism
